Pseudomonas_E_sp_S36_bc31_testmultiplegenomes (TheMEMOLab/SalmonMicrobialGenomeAtlas_SMGA): Amino sugar and nucleotide sugar metabolism
Organism: an organism or community that the file does not name
16 reactions and 13 genes.
The model file names no subsystems; reactions are grouped by the subsystem or pathway that their identifiers have in BiGG, VMH, KEGG or MetaCyc, so a group may be only a fragment of its pathway.

1. chitobiose N acetylglucosaminohydrolase, EC 3.2.1.52
   H2O + N,N'-diacetylchitobiose → 2 N-Acetyl-D-glucosamine  (cytosol)
   Genes: Pseudomonas_E_sp._S36_bc31__testmultiplegenomes.RAST.CDS.72

2. N acetyl D glucosamine 2 epimerase, EC 2.7.1.59, 5.1.3.8
   N-Acetyl-D-glucosamine ⇌ N-Acetyl-D-mannosamine  (cytosol)
   Genes: Pseudomonas_E_sp._S36_bc31__testmultiplegenomes.RAST.CDS.5678

3. N Acetyl D glucosamine 6 phosphate amidohydrolase, EC 3.5.1.25
   H2O + N-Acetyl-D-glucosamine 6-phosphate ⇌ Acetate + D-Glucosamine 6-phosphate  (cytosol)
   Genes: Pseudomonas_E_sp._S36_bc31__testmultiplegenomes.RAST.CDS.3072

4. D glucosamine 6 phosphate aminohydrolase ketol isomerizing, EC 3.5.99.6
   H2O + D-Glucosamine 6-phosphate → Ammonium + D-Fructose 6-phosphate  (cytosol)
   Genes: Pseudomonas_E_sp._S36_bc31__testmultiplegenomes.RAST.CDS.3073

5. D Glucosamine 1 phosphate 1 6 phosphomutase, EC 5.4.2.10
   D-Glucosamine 1-phosphate ⇌ D-Glucosamine 6-phosphate  (cytosol)
   Genes: Pseudomonas_E_sp._S36_bc31__testmultiplegenomes.RAST.CDS.3322

6. CDPglucose 4 6 hydro lyase, EC 4.2.1.45
   CDP-glucose → H2O + cdpddg  (cytosol)
   Genes: Pseudomonas_E_sp._S36_bc31__testmultiplegenomes.RAST.CDS.2536

7. UDP N acetylmuramate NADP plus oxidoreductase, EC 1.1.1.158, 1.3.1.98
   NADP+ + UDP-N-acetylmuramate ⇌ H+ + NADPH + UDP-N-acetyl-3-O-(1-carboxyvinyl)-D-glucosamine  (cytosol)
   Genes: Pseudomonas_E_sp._S36_bc31__testmultiplegenomes.RAST.CDS.6007

8. Acetyl CoA D glucosamine 1 phosphate N acetyltransferase, EC 2.3.1.157
   Acetyl-CoA + D-Glucosamine 1-phosphate → H+ + CoA + N-Acetyl-D-glucosamine 1-phosphate  (cytosol)
   Genes: Pseudomonas_E_sp._S36_bc31__testmultiplegenomes.RAST.CDS.4179 and Pseudomonas_E_sp._S36_bc31__testmultiplegenomes.RAST.CDS.4179

9. UTP N acetyl alpha D glucosamine 1 phosphate uridylyltransferase, EC 2.7.7.23
   UTP + N-Acetyl-D-glucosamine 1-phosphate → Diphosphate + UDP-N-acetyl-D-glucosamine  (cytosol)
   Genes: Pseudomonas_E_sp._S36_bc31__testmultiplegenomes.RAST.CDS.4179 and Pseudomonas_E_sp._S36_bc31__testmultiplegenomes.RAST.CDS.4179

10. UDP N acetyl D glucosamine 2 epimerase, EC 3.2.1.183, 5.1.3.14
   H2O + UDP-N-acetyl-D-glucosamine → UDP + N-Acetyl-D-mannosamine  (cytosol)
   Genes: Pseudomonas_E_sp._S36_bc31__testmultiplegenomes.RAST.CDS.1793

11. UDP N acetyl D glucosamine 2 epimerase, EC 5.1.3.14
   UDP-N-acetyl-D-glucosamine ⇌ UDP-N-acetyl-D-mannosamine  (cytosol)
   Genes: Pseudomonas_E_sp._S36_bc31__testmultiplegenomes.RAST.CDS.1793

12. UDP N acetyl D mannosamine NAD plus 1 oxidoreductase, EC 1.1.1.-, 1.1.1.336
   H2O + 2 NAD+ + UDP-N-acetyl-D-mannosamine ⇌ 3 H+ + 2 NADH + UDP-N-acetyl-D-mannosaminouronate  (cytosol)
   Genes: Pseudomonas_E_sp._S36_bc31__testmultiplegenomes.RAST.CDS.1792

13. Phosphoenolpyruvate UDP N acetyl D glucosamine 1 carboxyvinyl transferase, EC 2.5.1.7
   Phosphoenolpyruvate + UDP-N-acetyl-D-glucosamine → Phosphate + UDP-N-acetyl-3-O-(1-carboxyvinyl)-D-glucosamine  (cytosol)
   Genes: Pseudomonas_E_sp._S36_bc31__testmultiplegenomes.RAST.CDS.3222

14. R07658, EC 1.1.1.305
   NAD+ + UDP-D-glucuronate → CO2 + NADH + udp4kp  (cytosol)
   Genes: Pseudomonas_E_sp._S36_bc31__testmultiplegenomes.RAST.CDS.1159

15. R07659, EC 2.6.1.87, 2.6.1.92
   L-Glutamate + udp4kp ⇌ 2-Oxoglutarate + udpadolarab  (cytosol)
   Genes: Pseudomonas_E_sp._S36_bc31__testmultiplegenomes.RAST.CDS.1157

16. R07660, EC 2.1.2.13
   10-Formyltetrahydrofolate + udpadolarab ⇌ H+ + 5,6,7,8-Tetrahydrofolate + u5dpb  (cytosol)
   Genes: Pseudomonas_E_sp._S36_bc31__testmultiplegenomes.RAST.CDS.1159

Genes: Pseudomonas_E_sp._S36_bc31__testmultiplegenomes.RAST.CDS.72, Pseudomonas_E_sp._S36_bc31__testmultiplegenomes.RAST.CDS.1793, Pseudomonas_E_sp._S36_bc31__testmultiplegenomes.RAST.CDS.4179, Pseudomonas_E_sp._S36_bc31__testmultiplegenomes.RAST.CDS.3222, Pseudomonas_E_sp._S36_bc31__testmultiplegenomes.RAST.CDS.3073, Pseudomonas_E_sp._S36_bc31__testmultiplegenomes.RAST.CDS.5678, Pseudomonas_E_sp._S36_bc31__testmultiplegenomes.RAST.CDS.3072, Pseudomonas_E_sp._S36_bc31__testmultiplegenomes.RAST.CDS.3322, Pseudomonas_E_sp._S36_bc31__testmultiplegenomes.RAST.CDS.2536, Pseudomonas_E_sp._S36_bc31__testmultiplegenomes.RAST.CDS.6007, Pseudomonas_E_sp._S36_bc31__testmultiplegenomes.RAST.CDS.1792, Pseudomonas_E_sp._S36_bc31__testmultiplegenomes.RAST.CDS.1159, Pseudomonas_E_sp._S36_bc31__testmultiplegenomes.RAST.CDS.1157